One subsystem of Hyphomicrobium-nitrativorans (paromita98/RECONSTRUCTION-OF-GENOME-SCALE-METABOLIC-MODEL), a genome-scale metabolic model of Hyphomicrobium nitrativorans: 7 reactions and 1 gene.

reaction | equation | compartment | EC | gene rule | PMID
glycerol-3-phosphate dehydrogenase (menaquinone 7) | Glycerol-3-phosphate + Menaquinone 7 → Glycerone-phosphate + mql7 | cytosol | 1.1.5.3 | NC_022997_1_2794504_2795919 | -
sn-glycerol 3-phosphate:ubiquinone-8 oxidoreductase | Glycerol-3-phosphate + Ubiquinone-8 → Glycerone-phosphate + Ubiquinol-8 | cytosol | 1.1.5.3 | NC_022997_1_2794504_2795919 | -
glycerol-3-phosphate dehydrogenase (menaquinone-8) | Glycerol-3-phosphate + Menaquinone 8 → Glycerone-phosphate + Menaquinol 8 | cytosol | 1.1.5.3 | NC_022997_1_2794504_2795919 | -
anaerobic glycerol-3-phosphate dehydrogenase | Glycerol-3-phosphate + 2-Demethylmenaquinone 8 → Glycerone-phosphate + 2-Demethylmenaquinol 8 | cytosol | 1.1.5.3 | NC_022997_1_2794504_2795919 | -
glycerol-3-phosphate dehydrogenase (methylmenaquinone 7) | Glycerol-3-phosphate + methylmenaquinone 7 → Glycerone-phosphate + methymenaquinol 7 | cytosol | 1.1.5.3 | NC_022997_1_2794504_2795919 | -
sn-glycerol 3-phosphate:ubiquinone oxidoreductase | Glycerol-3-phosphate + Q → Glycerone-phosphate + QH2 | cytosol | 1.1.5.3 | NC_022997_1_2794504_2795919 | -
sn-glycerol 3-phosphate:quinone oxidoreductase | Glycerol-3-phosphate + Chinone → Glycerone-phosphate + Quinol | cytosol | 1.1.5.3 | NC_022997_1_2794504_2795919 | -

Subsystem: glycerol degradation I